One subsystem of ASYN (opencobra/COBRA.papers), a genome-scale metabolic model of Homo sapiens: 17 reactions and 16 genes.

1. Dimethylglycine Dehydrogenase, Mitochondrial, EC 1.5.99.2
   H2O + FAD + N,N-Dimethylglycine → FADH2 + Formaldehyde + Sarcosine  (mitochondrion)
   Genes: DMGDH
   Evidence: PMID 10767172, 1123190

2. Glycine Hydroxymethyltransferase, Reversible, Mitochondrial, EC 2.1.2.1
   5,6,7,8-Tetrahydrofolate + L-Serine ⇌ H2O + Glycine + 5,10-Methylenetetrahydrofolate  (mitochondrion)
   Genes: SHMT2 or SHMT1
   Evidence: PMID 8505317, 8611185, 9038835

3. 5-Aminolevulinate Synthase, EC 2.3.1.37
   H+ + Glycine + Succinyl Coenzyme A → CoA + CO2 + 5-Amino-4-Oxopentanoate  (mitochondrion)
   Genes: ALAS2 or GCAT or ALAS1 or ALAS1
   Evidence: PMID 2263504

4. Sarcosine Oxidase, Peroxisomal, EC 1.5.3.1
   Oxygen + H2O + Sarcosine → Hydrogen Peroxide + Glycine + Formaldehyde  (peroxisome)
   Genes: PIPOX
   Evidence: PMID 10642506

5. Glycine Oxidase, Perixosomal, EC 1.4.3.19, 1.4.3.3
   Oxygen + H2O + Glycine → Hydrogen Peroxide + Glyoxylate + Ammonium  (peroxisome)
   Evidence: PMID 9038835

6. Serine-Pyruvate Aminotransferase (Irreversible), Peroxisomal, EC 2.6.1.44
   Pyruvate + L-Serine → L-Alanine + 3-Hydroxypyruvate  (peroxisome)
   Genes: AGXT
   Evidence: PMID 10960483, 9783918

7. L-Serine:Pyruvate Aminotransferase, EC 2.6.1.51
   Pyruvate + L-Serine → L-Alanine + 3-Hydroxypyruvate  (cytosol)
   Genes: AGXT
   Evidence: PMID 10347152, 6469715

8. Acetylation of Threonine
   Acetyl Coenzyme A + L-Threonine → H+ + CoA + Acetyl-Threonine  (mitochondrion)
   Evidence: PMID 24816252
   Note: metabolome data: actyl-threonine in blood. Similar activity as EC 2.3.1.1 - amino-acid N-acetyltransferase, localization in mitochondrial. One proton added to product side for mass and charge balance.

9. Glycine Hydroxymethyltransferase, Reversible, EC 2.1.2.1
   L-Serine + 5,6,7,8-Tetrahydrofolate ⇌ H2O + Glycine + 5,10-Methylenetetrahydrofolate  (cytosol)
   Genes: SHMT1 or SHMT1
   Evidence: PMID 8505317, 8611185, 9038835

10. HMR_4696, EC 1.1.99.1
   NAD+ + Choline → H+ + NADH + Betaine Aldehyde  (cytosol)
   Genes: CHDH

11. P-Cumic Alcohol:NAD+ Oxidoreductase, EC 1.2.1.8
   H2O + NAD+ + Betaine Aldehyde ⇌ 2 H+ + NADH + Glycine Betaine  (cytosol)
   Genes: ALDH7A1
   Evidence: PMID 10505788, 7646513

12. Betaine-Homocysteine S-Methyltransferase, EC 2.1.1.5
   L-Homocysteine + Glycine Betaine → N,N-Dimethylglycine + L-Methionine  (cytosol)
   Genes: BHMT2 or BHMT
   Evidence: PMID 9281325

13. N, N-Dimethylglycine:Electron-Transfer Flavoprotein Oxidoreductase (Demethylating), EC 1.5.8.4
   H+ + NADPH + Formaldehyde + Sarcosine ⇌ H2O + NADP+ + N,N-Dimethylglycine  (cytosol)
   Genes: PDPR or DMGDH

14. P-Cumic Alcohol:NADP+ Oxidoreductase, EC 1.2.1.8
   H2O + NADP+ + Betaine Aldehyde ⇌ 2 H+ + NADPH + Glycine Betaine  (cytosol)
   Genes: ALDH7A1
   Evidence: PMID 10505788, 7646513

15. Acetyl-Threonine acylase
   H2O + Acetyl-Threonine → Acetate + L-Threonine  (cytosol)
   Genes: ACY1

16. L-Threonine Deaminase, EC 4.3.1.19
   L-Threonine → Ammonium + 2-Oxobutanoate  (cytosol)
   Genes: SDS or SDSL
   Evidence: PMID 12361482
   Note: Previous EC number: 4.2.1.16. New EC number 4.3.1.19. Can't enter this....

17. HMR_4284, EC 3.1.1.13
   L-Threonine → Acetaldehyde + Glycine  (cytosol)

Subsystem: Glycine, serine, alanine, and threonine metabolism